AGORA2 Vibrio cholerae O1 biovar El Tor str N16961: Glycerophospholipid metabolism (part 2 of 2)
Organism: Vibrio cholerae O1 biovar El Tor str N16961
180 reactions and 25 genes.

- H+ + Phosphatidylserine (14-methyl-hexadecanoyl, anteiso-C17) → CO2 + Phosphatidylethanolamine (14-methyl-hexadecanoyl, anteiso-C17) in the cytosol. anteisoheptadecanoyl-phosphatidylserine decarboxylase (EC 4.1.1.65), encoded by VC0339.
- Glycerol 3-phosphate + H+ + fa1coa,Iso-C14:0 CoA Isotetradecanoyl-CoA → 1-isotetradecanoyl-sn-glycerol 3-phosphate (12-methyl-tridecanoyl, iso-C14) + CoA in the cytosol. isotetradecanoyl-glycerol-3-phosphate O-acyltransferase (EC 2.3.1.15), encoded by VC0093 or (VC2024 and VC0523).
- 1-isotetradecanoyl-sn-glycerol 3-phosphate (12-methyl-tridecanoyl, iso-C14) + fa1coa,Iso-C14:0 CoA Isotetradecanoyl-CoA → CoA + H+ + 1,2-diisotetradecanoyl-sn-glycerol 3-phosphate (12-methyl-tridecanoyl, iso-C14) in the cytosol. isotetradecanoyl-1-acylglycerol-3-phosphate O-acyltransferase (EC 2.3.1.51), encoded by VC1937 or VC2513 or VC1966.
- CTP + H+ + 1,2-diisotetradecanoyl-sn-glycerol 3-phosphate (12-methyl-tridecanoyl, iso-C14) → CDP-1,2-diisotetradecanoylglycerol (12-methyl-tridecanoyl, iso-C14) + Diphosphate in the cytosol. isotetradecanoyl-phosphatidate cytidylyltransferase (EC 2.7.7.41), encoded by VC2255 or VC1936.
- CDP-1,2-diisotetradecanoylglycerol (12-methyl-tridecanoyl, iso-C14) + Glycerol 3-phosphate → CMP + H+ + Phosphatidylglycerophosphate (12-methyltridecanoyl, iso-C14) in the cytosol. isotetradecanoyl-CDPdiacylglycerolsn-glycerol-3-phosphate 3-phosphatidyltransferase (EC 2.7.8.5), encoded by VC1215 or VC1935.
- H2O + Phosphatidylglycerophosphate (12-methyltridecanoyl, iso-C14) → Phosphatidylglycerol (12-methyltridecanoyl, iso-C14) + phosphate in the cytosol. isotetradecanoyl-Phosphatidylglycerophosphate phosphohydrolase (EC 3.1.3.27), encoded by VC2265 or VCA0035.
- CDP-1,2-diisotetradecanoylglycerol (12-methyl-tridecanoyl, iso-C14) + L-serine → CMP + H+ + Phosphatidylserine (12-methyl-tridecanoyl, iso-C14) in the cytosol. isotetradecanoyl-CDPdiacylglycerol-serine O-phosphatidyltransferase (EC 2.7.8.8), encoded by VC0315.
- H+ + Phosphatidylserine (12-methyl-tridecanoyl, iso-C14) → CO2 + Phosphatidylethanolamine (12-methyl-tridecanoyl, iso-C14) in the cytosol. isotetradecanoyl-phosphatidylserine decarboxylase (EC 4.1.1.65), encoded by VC0339.
- Glycerol 3-phosphate + H+ + fa3coa,Iso-C15:0 CoA Isopentadecanoyl-CoA → 1-isopentadecanoyl-sn-glycerol 3-phosphate (13-methyl-tetradecanoyl, iso-C15) + CoA in the cytosol. isopentadecanoyl-glycerol-3-phosphate O-acyltransferase (EC 2.3.1.15), encoded by VC0093 or (VC2024 and VC0523).
- 1-isopentadecanoyl-sn-glycerol 3-phosphate (13-methyl-tetradecanoyl, iso-C15) + fa3coa,Iso-C15:0 CoA Isopentadecanoyl-CoA → CoA + H+ + 1,2-diisopentadecanoyl-sn-glycerol 3-phosphate (13-methyl-tetradecanoyl, iso-C15) in the cytosol. isopentadecanoyl-1-acylglycerol-3-phosphate O-acyltransferase (EC 2.3.1.51), encoded by VC1937 or VC2513 or VC1966.
- CTP + H+ + 1,2-diisopentadecanoyl-sn-glycerol 3-phosphate (13-methyl-tetradecanoyl, iso-C15) → CDP-1,2-diisopentadecanoylglycerol (13-methyl-tetradecanoyl, iso-C15) + Diphosphate in the cytosol. isopentadecanoyl-phosphatidate cytidylyltransferase (EC 2.7.7.41), encoded by VC2255 or VC1936.
- CDP-1,2-diisopentadecanoylglycerol (13-methyl-tetradecanoyl, iso-C15) + Glycerol 3-phosphate → CMP + H+ + Phosphatidylglycerophosphate (13-methyltetradecanoyl, iso-C15) in the cytosol. isopentadecanoyl-CDPdiacylglycerolsn-glycerol-3-phosphate 3-phosphatidyltransferase (EC 2.7.8.5), encoded by VC1935 or VC1215.
- H2O + Phosphatidylglycerophosphate (13-methyltetradecanoyl, iso-C15) → Phosphatidylglycerol (13-methyltetradecanoyl, iso-C15) + phosphate in the cytosol. isopentadecanoyl-Phosphatidylglycerophosphate phosphohydrolase (EC 3.1.3.27), encoded by VC2265 or VCA0035.
- CDP-1,2-diisopentadecanoylglycerol (13-methyl-tetradecanoyl, iso-C15) + L-serine → CMP + H+ + Phosphatidylserine (13-methyl-tetradecanoyl, iso-C15) in the cytosol. isopentadecanoyl-CDPdiacylglycerol-serine O-phosphatidyltransferase (EC 2.7.8.8), encoded by VC0315.
- H+ + Phosphatidylserine (13-methyl-tetradecanoyl, iso-C15) → CO2 + Phosphatidylethanolamine (13-methyl-tetradecanoyl, iso-C15) in the cytosol. isopentadecanoyl-phosphatidylserine decarboxylase (EC 4.1.1.65), encoded by VC0339.
- Glycerol 3-phosphate + H+ + fa6coa,Iso-C16:0 CoA Isohexadecanoyl-CoA → 1-isohexadecanoyl-sn-glycerol 3-phosphate (14-methyl-pentadecanoyl, iso-C16) + CoA in the cytosol. isohexadecanoyl-glycerol-3-phosphate O-acyltransferase (EC 2.3.1.15), encoded by VC0093 or (VC0523 and VC2024).
- 1-isohexadecanoyl-sn-glycerol 3-phosphate (14-methyl-pentadecanoyl, iso-C16) + fa6coa,Iso-C16:0 CoA Isohexadecanoyl-CoA → CoA + H+ + 1,2-diisohexadecanoyl-sn-glycerol 3-phosphate (14-methyl-pentadecanoyl, iso-C16) in the cytosol. isohexadecanoyl-1-acylglycerol-3-phosphate O-acyltransferase (EC 2.3.1.51), encoded by VC2513 or VC1966 or VC1937.
- CTP + H+ + 1,2-diisohexadecanoyl-sn-glycerol 3-phosphate (14-methyl-pentadecanoyl, iso-C16) → CDP-1,2-diisohexadecanoylglycerol (14-methyl-pentadecanoyl, iso-C16) + Diphosphate in the cytosol. isohexadecanoyl-phosphatidate cytidylyltransferase (EC 2.7.7.41), encoded by VC2255 or VC1936.
- CDP-1,2-diisohexadecanoylglycerol (14-methyl-pentadecanoyl, iso-C16) + Glycerol 3-phosphate → CMP + H+ + Phosphatidylglycerophosphate (14-methylpentadecanoyl, iso-C16) in the cytosol. isohexadecanoyl-CDPdiacylglycerolsn-glycerol-3-phosphate 3-phosphatidyltransferase (EC 2.7.8.5), encoded by VC1935 or VC1215.
- H2O + Phosphatidylglycerophosphate (14-methylpentadecanoyl, iso-C16) → Phosphatidylglycerol (14-methylpentadecanoyl, iso-C16) + phosphate in the cytosol. isohexadecanoyl-Phosphatidylglycerophosphate phosphohydrolase (EC 3.1.3.27), encoded by VC2265 or VCA0035.
- CDP-1,2-diisohexadecanoylglycerol (14-methyl-pentadecanoyl, iso-C16) + L-serine → CMP + H+ + Phosphatidylserine (14-methyl-pentadecanoyl, iso-C16) in the cytosol. isohexadecanoyl-CDPdiacylglycerol-serine O-phosphatidyltransferase (EC 2.7.8.8), encoded by VC0315.
- H+ + Phosphatidylserine (14-methyl-pentadecanoyl, iso-C16) → CO2 + Phosphatidylethanolamine (14-methyl-pentadecanoyl, iso-C16) in the cytosol. isohexadecanoyl-phosphatidylserine decarboxylase (EC 4.1.1.65), encoded by VC0339.
- Glycerol 3-phosphate + fa11coa, Iso-C17:0 CoA Isoheptadecanoyl-CoA → 1-isoheptadecanoyl-sn-glycerol 3-phosphate (15-methyl-hexadecanoyl, iso-C17) + CoA in the cytosol. isoheptadecanoyl-glycerol-3-phosphate O-acyltransferase (EC 2.3.1.15), encoded by VC0093 or (VC2024 and VC0523).
- 1-isoheptadecanoyl-sn-glycerol 3-phosphate (15-methyl-hexadecanoyl, iso-C17) + fa11coa, Iso-C17:0 CoA Isoheptadecanoyl-CoA → CoA + 1,2-diisoheptadecanoyl-sn-glycerol 3-phosphate (15-methyl-hexadecanoyl, iso-C17) in the cytosol. isoheptadecanoyl-1-acylglycerol-3-phosphate O-acyltransferase (EC 2.3.1.51), encoded by VC1937 or VC1966 or VC2513.
- CTP + H+ + 1,2-diisoheptadecanoyl-sn-glycerol 3-phosphate (15-methyl-hexadecanoyl, iso-C17) → CDP-1,2-diisoheptadecanoylglycerol (15-methyl-hexadecanoyl, iso-C17) + Diphosphate in the cytosol. isoheptadecanoyl-phosphatidate cytidylyltransferase (EC 2.7.7.41), encoded by VC1936 or VC2255.
- CDP-1,2-diisoheptadecanoylglycerol (15-methyl-hexadecanoyl, iso-C17) + Glycerol 3-phosphate → CMP + H+ + Phosphatidylglycerophosphate (15-methyl-hexadecanoyl, iso-C17) in the cytosol. isoheptadecanoyl-CDPdiacylglycerolsn-glycerol-3-phosphate 3-phosphatidyltransferase (EC 2.7.8.5), encoded by VC1215 or VC1935.
- H2O + Phosphatidylglycerophosphate (15-methyl-hexadecanoyl, iso-C17) → Phosphatidylglycerol (15-methyl-hexadecanoyl, iso-C17) + phosphate in the cytosol. isoheptadecanoyl-Phosphatidylglycerophosphate phosphohydrolase (EC 3.1.3.27), encoded by VC2265 or VCA0035.
- CDP-1,2-diisoheptadecanoylglycerol (15-methyl-hexadecanoyl, iso-C17) + L-serine → CMP + H+ + Phosphatidylserine (15-methyl-hexadecanoyl, iso-C17) in the cytosol. isoheptadecanoyl-CDPdiacylglycerol-serine O-phosphatidyltransferase (EC 2.7.8.8), encoded by VC0315.
- H+ + Phosphatidylserine (15-methyl-hexadecanoyl, iso-C17) → CO2 + Phosphatidylethanolamine (15-methyl-hexadecanoyl, iso-C17) in the cytosol. isoheptadecanoyl-phosphatidylserine decarboxylase (EC 4.1.1.65), encoded by VC0339.
- Glycerol 3-phosphate + NAD+ ⇌ Dihydroxyacetone phosphate + H+ + NADH in the cytosol. Glycerol-3-Phosphate Dehydrogenase (NAD) (EC 1.1.1.94), encoded by VC2651.
- Glycerol 3-phosphate + NADP+ → Dihydroxyacetone phosphate + H+ + NADPH in the cytosol. glycerol-3-phosphate dehydrogenase (NADP) (EC 1.1.1.94), encoded by VC2651.
- Glycerol 3-phosphate + Ubiquinone-8 → Dihydroxyacetone phosphate + Ubiquinol-8 in the cytosol. glycerol-3-phosphate dehydrogenase (ubiquinone-8) (EC 1.1.99.5), encoded by VCA0657 or (VCA0747 and VCA0748).
- Glycerol 3-phosphate + Menaquinone 8 → Dihydroxyacetone phosphate + Menaquinol 8 in the cytosol. glycerol-3-phosphate dehydrogenase (menaquinone-8) (EC 1.1.99.5), encoded by VCA0657 or (VCA0747 and VCA0748).
- 2-Demethylmenaquinone 8 + Glycerol 3-phosphate → 2-Demethylmenaquinol 8 + Dihydroxyacetone phosphate in the cytosol. glycerol-3-phosphate dehydrogenase (demethylmenaquinone-8) (EC 1.1.99.5), encoded by VCA0657 or (VCA0748 and VCA0747).
- FAD + Glycerol 3-phosphate → Dihydroxyacetone phosphate + FADH2 in the cytosol. glycerol 3 phosphate dehydrogenase FAD irreversible, encoded by VCA0748 or VCA0657 or VCA0747.
- CDP-1,2-ditetradecanoylglycerol + L-serine → CMP + H+ + phosphatidylserine (ditetradecanoyl, n-C14:0) in the cytosol. Phosphatidylserine syntase (n-C14:0) (EC 2.7.8.8), encoded by VC0315.
- H+ + phosphatidylserine (ditetradecanoyl, n-C14:0) → CO2 + phosphatidylethanolamine (ditetradecanoyl, n-C14:0) in the cytosol. Phosphatidylserine decarboxylase (n-C14:0) (EC 4.1.1.65), encoded by VC0339.
- 1,2-Diacyl-sn-glycerol (didodecanoyl, n-C12:0) + ATP → ADP + H+ + 1,2-didodecanoyl-sn-glycerol 3-phosphate in the cytosol. diacylglycerol kinase (n-C12:0) (EC 2.7.1.107), encoded by VCA0714.
- 1,2-Diacyl-sn-glycerol (ditetradecanoyl, n-C14:0) + ATP → ADP + H+ + 1,2-ditetradecanoyl-sn-glycerol 3-phosphate in the cytosol. diacylglycerol kinase (n-C14:0) (EC 2.7.1.107), encoded by VCA0714.
- 1,2-Diacyl-sn-glycerol (ditetradec-7-enoyl, n-C14:1) + ATP → ADP + H+ + 1,2-ditetradec-7-enoyl-sn-glycerol 3-phosphate in the cytosol. diacylglycerol kinase (n-C14:1) (EC 2.7.1.107), encoded by VCA0714.
- 1,2-Diacyl-sn-glycerol (dihexadecanoyl, n-C16:0) + ATP → ADP + H+ + 1,2-dihexadecanoyl-sn-glycerol 3-phosphate in the cytosol. diacylglycerol kinase (n-C16:0) (EC 2.7.1.107), encoded by VCA0714.
- 1,2-Diacyl-sn-glycerol (dihexadec-9-enoyl, n-C16:1) + ATP → ADP + H+ + 1,2-dihexadec-9-enoyl-sn-glycerol 3-phosphate in the cytosol. diacylglycerol kinase (n-C16:1) (EC 2.7.1.107), encoded by VCA0714.
- 1,2-Diacyl-sn-glycerol (dioctadecanoyl, n-C18:0) + ATP → ADP + H+ + 1,2-dioctadecanoyl-sn-glycerol 3-phosphate in the cytosol. diacylglycerol kinase (n-C18:0) (EC 2.7.1.107), encoded by VCA0714.
- 1,2-Diacyl-sn-glycerol (dioctadec-11-enoyl, n-C18:1) + ATP → ADP + H+ + 1,2-dioctadec-11-enoyl-sn-glycerol 3-phosphate in the cytosol. diacylglycerol kinase (n-C18:1) (EC 2.7.1.107), encoded by VCA0714.
- sn-Glycero-3-phosphocholine + H2O → Choline + Glycerol 3-phosphate + H+ in the cytosol. Glycerophosphodiester Phosphodiesterase (Glycerophosphocholine) (EC 3.1.4.2, 3.1.4.46), encoded by VCA0136 or VC1554.
- 1,2-Dianteisoheptadecanoyl-sn-glycerol + ATP → ADP + H+ + 1,2-dianteisoheptadecanoyl-sn-glycerol 3-phosphate (14-methyl-hexadecanoyl, anteiso-C17) in the cytosol. anteisoheptadecanoyl-Diacylglycerol kinase (EC 2.7.1.107), encoded by VCA0714.
- 1,2-Dianteisopentadecanoyl-sn-glycerol + ATP → ADP + H+ + 1,2-dianteisopentadecanoyl-sn-glycerol 3-phosphate (12-methyl-tetradecanoyl, anteiso-C15) in the cytosol. anteisopentadecanoyl-Diacylglycerol kinase (EC 2.7.1.107), encoded by VCA0714.
- 1,2-Diisoheptadecanoyl-sn-glycerol + ATP → ADP + H+ + 1,2-diisoheptadecanoyl-sn-glycerol 3-phosphate (15-methyl-hexadecanoyl, iso-C17) in the cytosol. isoheptadecanoyl-Diacylglycerol kinase (EC 2.7.1.107), encoded by VCA0714.
- 1,2-Diisohexadecanoyl-sn-glycerol + ATP → ADP + H+ + 1,2-diisohexadecanoyl-sn-glycerol 3-phosphate (14-methyl-pentadecanoyl, iso-C16) in the cytosol. isohexadecanoyl-Diacylglycerol kinase (EC 2.7.1.107), encoded by VCA0714.
- 1,2-Diisopentadecanoyl-sn-glycerol + ATP → ADP + H+ + 1,2-diisopentadecanoyl-sn-glycerol 3-phosphate (13-methyl-tetradecanoyl, iso-C15) in the cytosol. isopentadecanoyl-Diacylglycerol kinase (EC 2.7.1.107), encoded by VCA0714.
- 1,2-Diisotetradecanoyl-sn-glycerol + ATP → ADP + H+ + 1,2-diisotetradecanoyl-sn-glycerol 3-phosphate (12-methyl-tridecanoyl, iso-C14) in the cytosol. isotetradecanoyl-Diacylglycerol kinase (EC 2.7.1.107), encoded by VCA0714.
- 1-Acyl-sn-glycero-3-phosphoethanolamine (n-C12:0) + H2O → laurate + sn-Glycero-3-phosphoethanolamine + H+ in the cytosol. Lysophospholipase L1 (2-acylglycerophosphoethanolamine, n-C12:0) (EC 3.1.1.5), encoded by VC0135.
- sn-Glycero-3-phosphoethanolamine + H2O → Ethanolamine + Glycerol 3-phosphate + H+ in the cytosol. Glycerophosphodiester phosphodiesterase (Glycerophosphoethanolamine) (EC 3.1.4.46), encoded by VCA0136 or VC1554.
- 1-Acyl-sn-glycero-3-phosphoethanolamine (n-C14:0) + H2O → sn-Glycero-3-phosphoethanolamine + H+ + tetradecanoate (n-C14:0) in the cytosol. Lysophospholipase L1 (2-acylglycerophosphoethanolamine, n-C14:0) (EC 3.1.1.5), encoded by VC0135.
- 1-Acyl-sn-glycero-3-phosphoethanolamine (n-C14:1) + H2O → sn-Glycero-3-phosphoethanolamine + H+ + tetradecenoate (n-C14:1) in the cytosol. Lysophospholipase L1 (2-acylglycerophosphoethanolamine, n-C14:1) (EC 3.1.1.5), encoded by VC0135.
- 1-Acyl-sn-glycero-3-phosphoethanolamine (n-C16:0) + H2O → sn-Glycero-3-phosphoethanolamine + H+ + Hexadecanoate (n-C16:0) in the cytosol. Lysophospholipase L1 (2-acylglycerophosphoethanolamine, n-C16:0) (EC 3.1.1.5), encoded by VC0135.
- 1-Acyl-sn-glycero-3-phosphoethanolamine (n-C16:1) + H2O → sn-Glycero-3-phosphoethanolamine + H+ + Hexadecenoate (n-C16:1) in the cytosol. Lysophospholipase L1 (2-acylglycerophosphoethanolamine, n-C16:1) (EC 3.1.1.5), encoded by VC0135.
- 1-Acyl-sn-glycero-3-phosphoethanolamine (n-C18:0) + H2O → sn-Glycero-3-phosphoethanolamine + H+ + octadecanoate (n-C18:0) in the cytosol. Lysophospholipase L1 (2-acylglycerophosphoethanolamine, n-C18:0) (EC 3.1.1.5), encoded by VC0135.
- 1-Acyl-sn-glycero-3-phosphoethanolamine (n-C18:1) + H2O → sn-Glycero-3-phosphoethanolamine + H+ + octadecenoate (n-C18:1) in the cytosol. Lysophospholipase L1 (2-acylglycerophosphoethanolamine, n-C18:1) (EC 3.1.1.5), encoded by VC0135.
- 1-Acyl-sn-glycero-3-phosphoglycerol (n-C12:0) + H2O → laurate + Glycerophosphoglycerol + H+ in the cytosol. Lysophospholipase L1 (2-acylglycerophosphoglycerol, n-C12:0) (EC 3.1.1.5), encoded by VC0135.
- Glycerophosphoglycerol + H2O → Glycerol 3-phosphate + Glycerol + H+ in the cytosol. Glycerophosphodiester phosphodiesterase (Glycerophosphoglycerol) (EC 3.1.4.46), encoded by VC1554 or VCA0136.
- 1-Acyl-sn-glycero-3-phosphoglycerol (n-C14:0) + H2O → Glycerophosphoglycerol + H+ + tetradecanoate (n-C14:0) in the cytosol. Lysophospholipase L1 (2-acylglycerophosphoglycerol, n-C14:0) (EC 3.1.1.5), encoded by VC0135.
- 1-Acyl-sn-glycero-3-phosphoglycerol (n-C14:1) + H2O → Glycerophosphoglycerol + H+ + tetradecenoate (n-C14:1) in the cytosol. Lysophospholipase L1 (2-acylglycerophosphoglycerol, n-C14:1) (EC 3.1.1.5), encoded by VC0135.
- 1-Acyl-sn-glycero-3-phosphoglycerol (n-C16:0) + H2O → Glycerophosphoglycerol + H+ + Hexadecanoate (n-C16:0) in the cytosol. Lysophospholipase L1 (2-acylglycerophosphoglycerol, n-C16:0) (EC 3.1.1.5), encoded by VC0135.
- 1-Acyl-sn-glycero-3-phosphoglycerol (n-C16:1) + H2O → Glycerophosphoglycerol + H+ + Hexadecenoate (n-C16:1) in the cytosol. Lysophospholipase L1 (2-acylglycerophosphoglycerol, n-C16:1) (EC 3.1.1.5), encoded by VC0135.
- 1-Acyl-sn-glycero-3-phosphoglycerol (n-C18:0) + H2O → Glycerophosphoglycerol + H+ + octadecanoate (n-C18:0) in the cytosol. Lysophospholipase L1 (2-acylglycerophosphoglycerol, n-C18:0) (EC 3.1.1.5), encoded by VC0135.
- 1-Acyl-sn-glycero-3-phosphoglycerol (n-C18:1) + H2O → Glycerophosphoglycerol + H+ + octadecenoate (n-C18:1) in the cytosol. Lysophospholipase L1 (2-acylglycerophosphoglycerol, n-C18:1) (EC 3.1.1.5), encoded by VC0135.
- 2-dodecanoyl-sn-glycerol 3-phosphate + H2O → laurate + Glycerol 3-phosphate + 2 H+ in the cytosol. Lysophospholipase L2 (2-acylglycerophosphotidate, n-C12:0) (EC 3.1.1.5), encoded by VC0135.
- 2-tetradecanoyl-sn-glycerol 3-phosphate + H2O → Glycerol 3-phosphate + 2 H+ + tetradecanoate (n-C14:0) in the cytosol. Lysophospholipase L2 (2-acylglycerophosphotidate, n-C14:0) (EC 3.1.1.5), encoded by VC0135.
- 2-tetradec-7-enoyl-sn-glycerol 3-phosphate + H2O → Glycerol 3-phosphate + 2 H+ + tetradecenoate (n-C14:1) in the cytosol. Lysophospholipase L2 (2-acylglycerophosphotidate, n-C14:1) (EC 3.1.1.5), encoded by VC0135.
- 2-hexadecanoyl-sn-glycerol 3-phosphate + H2O → Glycerol 3-phosphate + 2 H+ + Hexadecanoate (n-C16:0) in the cytosol. Lysophospholipase L2 (2-acylglycerophosphotidate, n-C16:0) (EC 3.1.1.5), encoded by VC0135.
- 2-hexadec-9-enoyl-sn-glycerol 3-phosphate + H2O → Glycerol 3-phosphate + 2 H+ + Hexadecenoate (n-C16:1) in the cytosol. Lysophospholipase L2 (2-acylglycerophosphotidate, n-C16:1) (EC 3.1.1.5), encoded by VC0135.
- 2-octadecanoyl-sn-glycerol 3-phosphate + H2O → Glycerol 3-phosphate + 2 H+ + octadecanoate (n-C18:0) in the cytosol. Lysophospholipase L2 (2-acylglycerophosphotidate, n-C18:0) (EC 3.1.1.5), encoded by VC0135.
- 2-octadec-11-enoyl-sn-glycerol 3-phosphate + H2O → Glycerol 3-phosphate + 2 H+ + octadecenoate (n-C18:1) in the cytosol. Lysophospholipase L2 (2-acylglycerophosphotidate, n-C18:1) (EC 3.1.1.5), encoded by VC0135.
- 2-Acyl-sn-glycero-3-phosphoethanolamine (n-C12:0) + H2O → laurate + sn-Glycero-3-phosphoethanolamine + H+ in the cytosol. Lysophospholipase L2 (2-acylglycerophosphoethanolamine, n-C12:0) (EC 3.1.1.5), encoded by VC0135.
- 2-Acyl-sn-glycero-3-phosphoethanolamine (n-C14:0) + H2O → sn-Glycero-3-phosphoethanolamine + H+ + tetradecanoate (n-C14:0) in the cytosol. Lysophospholipase L2 (2-acylglycerophosphoethanolamine, n-C14:0) (EC 3.1.1.5), encoded by VC0135.
- 2-Acyl-sn-glycero-3-phosphoethanolamine (n-C14:1) + H2O → sn-Glycero-3-phosphoethanolamine + H+ + tetradecenoate (n-C14:1) in the cytosol. Lysophospholipase L2 (2-acylglycerophosphoethanolamine, n-C14:1) (EC 3.1.1.5), encoded by VC0135.
- 2-Acyl-sn-glycero-3-phosphoethanolamine (n-C16:0) + H2O → sn-Glycero-3-phosphoethanolamine + H+ + Hexadecanoate (n-C16:0) in the cytosol. Lysophospholipase L2 (2-acylglycerophosphoethanolamine, n-C16:0) (EC 3.1.1.5), encoded by VC0135.
- 2-Acyl-sn-glycero-3-phosphoethanolamine (n-C16:1) + H2O → sn-Glycero-3-phosphoethanolamine + H+ + Hexadecenoate (n-C16:1) in the cytosol. Lysophospholipase L2 (2-acylglycerophosphoethanolamine, n-C16:1) (EC 3.1.1.5), encoded by VC0135.
- 2-Acyl-sn-glycero-3-phosphoethanolamine (n-C18:0) + H2O → sn-Glycero-3-phosphoethanolamine + H+ + octadecanoate (n-C18:0) in the cytosol. Lysophospholipase L2 (2-acylglycerophosphoethanolamine, n-C18:0) (EC 3.1.1.5), encoded by VC0135.
- 2-Acyl-sn-glycero-3-phosphoethanolamine (n-C18:1) + H2O → sn-Glycero-3-phosphoethanolamine + H+ + octadecenoate (n-C18:1) in the cytosol. Lysophospholipase L2 (2-acylglycerophosphoethanolamine, n-C18:1) (EC 3.1.1.5), encoded by VC0135.
- 2-Acyl-sn-glycero-3-phosphoglycerol (n-C12:0) + H2O → laurate + Glycerophosphoglycerol + H+ in the cytosol. Lysophospholipase L2 (2-acylglycerophosphoglycerol, n-C12:0) (EC 3.1.1.5), encoded by VC0135.
- 2-Acyl-sn-glycero-3-phosphoglycerol (n-C14:0) + H2O → Glycerophosphoglycerol + H+ + tetradecanoate (n-C14:0) in the cytosol. Lysophospholipase L2 (2-acylglycerophosphoglycerol, n-C14:0) (EC 3.1.1.5), encoded by VC0135.
- 2-Acyl-sn-glycero-3-phosphoglycerol (n-C14:1) + H2O → Glycerophosphoglycerol + H+ + tetradecenoate (n-C14:1) in the cytosol. Lysophospholipase L2 (2-acylglycerophosphoglycerol, n-C14:1) (EC 3.1.1.5), encoded by VC0135.
- 2-Acyl-sn-glycero-3-phosphoglycerol (n-C16:0) + H2O → Glycerophosphoglycerol + H+ + Hexadecanoate (n-C16:0) in the cytosol. Lysophospholipase L2 (2-acylglycerophosphoglycerol, n-C16:0) (EC 3.1.1.5), encoded by VC0135.
- 2-Acyl-sn-glycero-3-phosphoglycerol (n-C16:1) + H2O → Glycerophosphoglycerol + H+ + Hexadecenoate (n-C16:1) in the cytosol. Lysophospholipase L2 (2-acylglycerophosphoglycerol, n-C16:1) (EC 3.1.1.5), encoded by VC0135.
- 2-Acyl-sn-glycero-3-phosphoglycerol (n-C18:0) + H2O → Glycerophosphoglycerol + H+ + octadecanoate (n-C18:0) in the cytosol. Lysophospholipase L2 (2-acylglycerophosphoglycerol, n-C18:0) (EC 3.1.1.5), encoded by VC0135.
- 2-Acyl-sn-glycero-3-phosphoglycerol (n-C18:1) + H2O → Glycerophosphoglycerol + H+ + octadecenoate (n-C18:1) in the cytosol. Lysophospholipase L2 (2-acylglycerophosphoglycerol, n-C18:1) (EC 3.1.1.5), encoded by VC0135.